Beta-alanine metabolism in Escherichia coli DEC15E
Subsystem of AGORA2 Escherichia coli DEC15E, a genome-scale metabolic model of Escherichia coli DEC15E, version 2.01. It holds 8 reactions and 19 genes.

- 4-Aminobutanal + H2O + NAD+ -> 4-Aminobutanoate + 2 H+ + NADH in the cytosol. Aminobutyraldehyde Dehydrogenase (EC 1.2.1.-, 1.2.1.19, 1.2.1.3), encoded by (WP_000138620.1 or WP_001075715.1 or WP_000115970.1 or WP_000183978.1) or BD72_RS15605 or (BD72_RS05300 or WP_001289165.1 or WP_000799956.1) or BD72_RS15790.
- 4-Aminobutanal + H2O + NADP+ <-> 4-Aminobutanoate + 2 H+ + NADPH in the cytosol. 4-Aminobutyraldehyde:nad[c]+ oxidoreductase (EC 1.2.1.3), encoded by WP_000115970.1 or WP_000183978.1 or WP_000138620.1 or WP_001075715.1.
- L-aspartate + H+ -> beta-alanine + CO2 in the cytosol. Aspartate 1-Decarboxylase (EC 4.1.1.11, 4.1.1.15), encoded by 868210.3.235.peg.
- Anserine + H2O <-> 3-Methylhistidine + beta-alanine in the cytosol. beta-Alanyl-N(pai)-methyl-L-histidine hydrolase, encoded by WP_000444561.1.
- beta-Alanopine + H2O + NAD+ <-> beta-alanine + H+ + NADH + Pyruvate in the cytosol. N-(D-1-carboxyethyl)-beta-alanine:NAD+ oxidoreductase(beta-alanine-forming), encoded by BD72_RS27045 or BD72_RS23035 or WP_000624375.1.
- H2O + N-Acetyl-beta-alanine <-> Acetate + beta-alanine in the cytosol. N-Acetyl-beta-alanine amidohydrolase, encoded by WP_000271156.1 or WP_001326138.1 or BD72_RS20275.
- beta-Alanyl-CoA <-> H+ + Ammonium + acryloyl-CoA(4-) in the cytosol. beta-Alanyl-CoA cmmonia-lyase, encoded by BD72_RS02110 or WP_001230069.1.
- beta-Aminopropion aldehyde + H2O + NAD+ -> beta-alanine + 2 H+ + NADH in the cytosol. Beta-Aminopropion Aldehyde:NAD+ Oxidoreductase, encoded by (WP_000115970.1 or WP_000183978.1 or WP_000138620.1 or WP_001075715.1) or BD72_RS15790.

Genes: WP_000138620.1, WP_001075715.1, WP_000115970.1, WP_000183978.1, BD72_RS15605, BD72_RS05300, WP_001289165.1, WP_000799956.1, BD72_RS15790, 868210.3.235.peg, BD72_RS02110, WP_001230069.1, WP_000444561.1, BD72_RS27045, BD72_RS23035, WP_000624375.1, WP_000271156.1, WP_001326138.1, BD72_RS20275